Cardiolipin Biosynthesis CL(8:0/8:0/a-15:0/18:2(9Z,11Z)) (SMP0346227)

Organism: Mus musculus
Category: Metabolite Pathway / Metabolic

Description:
Cardiolipin (CL) is an important component of the inner mitochondrial membrane where it constitutes about 20% of the total lipid composition. It is essential for the optimal function of numerous enzymes that are involved in mitochondrial energy metabolism (Wikipedia). Cardiolipin biosynthesis occurs mainly in the mitochondria, but there also exists an alternative synthesis route for CDP-diacylglycerol that takes place in the endoplasmic reticulum. This second route may supplement this pathway. All membrane-localized enzymes are coloured dark green in the image. First, dihydroxyacetone phosphate (or glycerone phosphate) from glycolysis is used by the cytosolic enzyme glycerol-3-phosphate dehydrogenase [NAD(+)] to synthesize sn-glycerol 3-phosphate. Second, the mitochondrial outer membrane enzyme glycerol-3-phosphate acyltransferase esterifies an acyl-group to the sn-1 position of sn-glycerol 3-phosphate to form 1-acyl-sn-glycerol 3-phosphate (lysophosphatidic acid or LPA). Third, the enzyme 1-acyl-sn-glycerol-3-phosphate acyltransferase converts LPA into phosphatidic acid (PA or 1,2-diacyl-sn-glycerol 3-phosphate) by esterifying an acyl-group to the sn-2 position of the glycerol backbone. PA is then transferred to the inner mitochondrial membrane to continue cardiolipin synthesis. Fourth, magnesium-dependent phosphatidate cytidylyltransferase catalyzes the conversion of PA into CDP-diacylglycerol. Fifth, CDP-diacylglycerol--glycerol-3-phosphate 3-phosphatidyltransferase synthesizes phosphatidylglycerophosphate (PGP). Sixth, phosphatidylglycerophosphatase and protein-tyrosine phosphatase dephosphorylates PGP to form phosphatidylglycerol (PG). Last, cardiolipin synthase catalyzes the synthesis of cardiolipin by transferring a phosphatidyl group from a second CDP-diacylglycerol to PG. It requires a divalent metal cation cofactor.

References:
PMID 3027100, PMID 3755721, PMID 3015943, PMID 1721057, PMID 16682971, PMID 16141072